AGORA2 Escherichia coli DEC7E: Transport, periplasmatic (part 1 of 6)
Organism: Escherichia coli DEC7E
1157 reactions.

1. 1,5-Diaminopentane diffusion extracellular to periplasm
   1,5-Diaminopentane [extracellular space] ⇌ 1,5-Diaminopentane [periplasm]

2. Lysine/Cadaverine antiporter, periplasmatic
   1,5-Diaminopentane [cytosol] + proton [periplasm] + L-lysine [periplasm] ⇌ 1,5-Diaminopentane [periplasm] + proton [cytosol] + L-lysine [cytosol]

3. L-lysine reversible transport via proton symport, periplasmatic
   proton [periplasm] + L-lysine [periplasm] ⇌ proton [cytosol] + L-lysine [cytosol]

4. L-lysine transport out via proton antiport (cytoplasm to extracellular), periplasmatic
   proton [periplasm] + L-lysine [cytosol] → proton [cytosol] + L-lysine [periplasm]

5. L-lysine diffusion extracellular to periplasm
   L-lysine [extracellular space] ⇌ L-lysine [periplasm]

6. 1,5-Diaminopentane (cadaverine) export, periplasmatic
   1,5-Diaminopentane [cytosol] → 1,5-Diaminopentane [periplasm]

7. 1-hydroxy S-ibuprofen-glucuronide diffusion extracellular to periplasm
   1-hydroxy S-ibuprofen-glucuronide [extracellular space] ⇌ 1-hydroxy S-ibuprofen-glucuronide [periplasm]

8. Glucuronate transport in via proton symport (in),1-hydroxy S-ibuprofen-glucuronide, periplasmatic
   1-hydroxy S-ibuprofen-glucuronide [periplasm] + proton [periplasm] → 1-hydroxy S-ibuprofen-glucuronide [cytosol] + proton [cytosol]

9. beta-glucuronidase reaction product export,1-hydroxy S-ibuprofen, periplasmatic
   1-hydroxy S-ibuprofen [cytosol] → 1-hydroxy S-ibuprofen [periplasm]

10. 1-hydroxy S-ibuprofen diffusion extracellular to periplasm
   1-hydroxy S-ibuprofen [extracellular space] ⇌ 1-hydroxy S-ibuprofen [periplasm]

11. 1-OH-midazolam-glucuronide diffusion extracellular to periplasm
   1-OH-midazolam-glucuronide [extracellular space] ⇌ 1-OH-midazolam-glucuronide [periplasm]

12. Glucuronate transport in via proton symport 1-OH-midazolam-glucuronide, periplasmatic
   1-OH-midazolam-glucuronide [periplasm] + proton [periplasm] → 1-OH-midazolam-glucuronide [cytosol] + proton [cytosol]

13. beta-glucuronidase reaction product export 1-OH-midazolam, periplasmatic
   1-OH-midazolam [cytosol] → 1-OH-midazolam [periplasm]

14. 1-OH-midazolam diffusion extracellular to periplasm
   1-OH-midazolam [extracellular space] ⇌ 1-OH-midazolam [periplasm]

15. 2-Dehydro-3-deoxy-D-gluconate diffusion extracellular to periplasm
   2-Dehydro-3-deoxy-D-gluconate [extracellular space] ⇌ 2-Dehydro-3-deoxy-D-gluconate [periplasm]

16. 2-dehydro-3-deoxy-D-gluconate transport via proton symport, reversible, periplasmatic
   2-Dehydro-3-deoxy-D-gluconate [periplasm] + proton [periplasm] ⇌ 2-Dehydro-3-deoxy-D-gluconate [cytosol] + proton [cytosol]

17. 2-Demethylmenaquinone 8 diffusion extracellular to periplasm
   2-Demethylmenaquinone 8 [extracellular space] ⇌ 2-Demethylmenaquinone 8 [periplasm]

18. 2-Demethylmenaquinone 8 uptake via ABC transporter, periplasmatic
   2-Demethylmenaquinone 8 [periplasm] + ATP [cytosol] + Water [cytosol] → 2-Demethylmenaquinone 8 [cytosol] + ADP [cytosol] + proton [cytosol] + hydrogenphosphate [cytosol]

19. 2-hydroxy-atorvastatin-acyl-glucuronide diffusion extracellular to periplasm
   2-hydroxy-atorvastatin-acyl-glucuronide [extracellular space] ⇌ 2-hydroxy-atorvastatin-acyl-glucuronide [periplasm]

20. Glucuronate transport in via proton symport 2-hydroxy-atorvastatin-acyl-glucuronide, periplasmatic
   2-hydroxy-atorvastatin-acyl-glucuronide [periplasm] + proton [periplasm] → 2-hydroxy-atorvastatin-acyl-glucuronide [cytosol] + proton [cytosol]

21. beta-glucuronidase reaction product export 2-hydroxy-atorvastatin-acid / ortho-hydroxy-atorvastatin acid, periplasmatic
   2-hydroxy-atorvastatin-acid / ortho-hydroxy-atorvastatin acid [cytosol] → 2-hydroxy-atorvastatin-acid / ortho-hydroxy-atorvastatin acid [periplasm]

22. 2-hydroxy-atorvastatin-acid / ortho-hydroxy-atorvastatin acid diffusion extracellular to periplasm
   2-hydroxy-atorvastatin-acid / ortho-hydroxy-atorvastatin acid [extracellular space] ⇌ 2-hydroxy-atorvastatin-acid / ortho-hydroxy-atorvastatin acid [periplasm]

23. 2-hydroxy-atorvastatin-lactone-glucuronide diffusion extracellular to periplasm
   2-hydroxy-atorvastatin-lactone-glucuronide [extracellular space] ⇌ 2-hydroxy-atorvastatin-lactone-glucuronide [periplasm]

24. Glucuronate transport in via proton symport 2-hydroxy-atorvastatin-lactone-glucuronide, periplasmatic
   2-hydroxy-atorvastatin-lactone-glucuronide [periplasm] + proton [periplasm] → 2-hydroxy-atorvastatin-lactone-glucuronide [cytosol] + proton [cytosol]

25. beta-glucuronidase reaction product export 2-hydroxy-atorvastatin-lactone / ortho-hydroxy-atorvastatin lactone, periplasmatic
   2-hydroxy-atorvastatin-lactone / ortho-hydroxy-atorvastatin lactone [cytosol] → 2-hydroxy-atorvastatin-lactone / ortho-hydroxy-atorvastatin lactone [periplasm]

26. 2-hydroxy-atorvastatin-lactone / ortho-hydroxy-atorvastatin lactone diffusion extracellular to periplasm
   2-hydroxy-atorvastatin-lactone / ortho-hydroxy-atorvastatin lactone [extracellular space] ⇌ 2-hydroxy-atorvastatin-lactone / ortho-hydroxy-atorvastatin lactone [periplasm]

27. 2-hydroxy S-ibuprofen-glucuronide diffusion extracellular to periplasm
   2-hydroxy S-ibuprofen-glucuronide [extracellular space] ⇌ 2-hydroxy S-ibuprofen-glucuronide [periplasm]

28. Glucuronate transport in via proton symport (in),2-hydroxy S-ibuprofen-glucuronide, periplasmatic
   2-hydroxy S-ibuprofen-glucuronide [periplasm] + proton [periplasm] → 2-hydroxy S-ibuprofen-glucuronide [cytosol] + proton [cytosol]

29. beta-glucuronidase reaction product export,2-hydroxy-S-ibuprofen, periplasmatic
   2-hydroxy-S-ibuprofen [cytosol] → 2-hydroxy-S-ibuprofen [periplasm]

30. 2-hydroxy-S-ibuprofen diffusion extracellular to periplasm
   2-hydroxy-S-ibuprofen [extracellular space] ⇌ 2-hydroxy-S-ibuprofen [periplasm]

31. 2-Oxobutanoate diffusion extracellular to periplasm
   2-Oxobutanoate [extracellular space] ⇌ 2-Oxobutanoate [periplasm]

32. 2-Oxobutanoate transport via proton symport, reversible, periplasmatic
   2-Oxobutanoate [periplasm] + proton [periplasm] ⇌ 2-Oxobutanoate [cytosol] + proton [cytosol]

33. 2-Hydroxy Carbamazepine Glucuronide diffusion extracellular to periplasm
   2-Hydroxy Carbamazepine Glucuronide [extracellular space] ⇌ 2-Hydroxy Carbamazepine Glucuronide [periplasm]

34. Glucuronate transport in via proton symport 2-Hydroxy Carbamazepine Glucuronide, periplasmatic
   2-Hydroxy Carbamazepine Glucuronide [periplasm] + proton [periplasm] → 2-Hydroxy Carbamazepine Glucuronide [cytosol] + proton [cytosol]

35. beta-glucuronidase reaction product export 2-Hydroxycarbamazepine, periplasmatic
   2-Hydroxycarbamazepine [cytosol] → 2-Hydroxycarbamazepine [periplasm]

36. 2-Hydroxycarbamazepine diffusion extracellular to periplasm
   2-Hydroxycarbamazepine [extracellular space] ⇌ 2-Hydroxycarbamazepine [periplasm]

37. 2-Hydroxymetronidazole Glucuronide diffusion extracellular to periplasm
   2-Hydroxymetronidazole Glucuronide [extracellular space] ⇌ 2-Hydroxymetronidazole Glucuronide [periplasm]

38. Glucuronate transport in via proton symport 2-Hydroxymetronidazole Glucuronide, periplasmatic
   2-Hydroxymetronidazole Glucuronide [periplasm] + proton [periplasm] → 2-Hydroxymetronidazole Glucuronide [cytosol] + proton [cytosol]

39. beta-glucuronidase reaction product export 2-Hydroxymetronidazole, periplasmatic
   2-Hydroxymetronidazole [cytosol] → 2-Hydroxymetronidazole [periplasm]

40. 2-Hydroxymetronidazole diffusion extracellular to periplasm
   2-Hydroxymetronidazole [extracellular space] ⇌ 2-Hydroxymetronidazole [periplasm]

41. L-dopa diffusion extracellular to periplasm
   L-dopa [extracellular space] ⇌ L-dopa [periplasm]

42. L-Dopa/Dopamine antiport, periplasmatic
   L-dopa [periplasm] + Dopamine [cytosol] ⇌ L-dopa [cytosol] + Dopamine [periplasm]

43. Dopamine diffusion extracellular to periplasm
   Dopamine [extracellular space] ⇌ Dopamine [periplasm]

44. 3-hydroxy S-ibuprofen-glucuronide diffusion extracellular to periplasm
   3-hydroxy S-ibuprofen-glucuronide [extracellular space] ⇌ 3-hydroxy S-ibuprofen-glucuronide [periplasm]

45. Glucuronate transport in via proton symport (in),3-hydroxy S-ibuprofen-glucuronide, periplasmatic
   3-hydroxy S-ibuprofen-glucuronide [periplasm] + proton [periplasm] → 3-hydroxy S-ibuprofen-glucuronide [cytosol] + proton [cytosol]

46. beta-glucuronidase reaction product export,3-hydroxy S-ibuprofen, periplasmatic
   3-hydroxy S-ibuprofen [cytosol] → 3-hydroxy S-ibuprofen [periplasm]

47. 3-hydroxy S-ibuprofen diffusion extracellular to periplasm
   3-hydroxy S-ibuprofen [extracellular space] ⇌ 3-hydroxy S-ibuprofen [periplasm]

48. beta-glucuronidase reaction product export 3-methoxy-acetaminophen, periplasmatic
   3-methoxy-acetaminophen [cytosol] → 3-methoxy-acetaminophen [periplasm]

49. 3-methoxy-acetaminophen diffusion extracellular to periplasm
   3-methoxy-acetaminophen [extracellular space] ⇌ 3-methoxy-acetaminophen [periplasm]

50. 3-Hydroxy Carbamazepine Glucuronide diffusion extracellular to periplasm
   3-Hydroxy Carbamazepine Glucuronide [extracellular space] ⇌ 3-Hydroxy Carbamazepine Glucuronide [periplasm]

51. Glucuronate transport in via proton symport 3-Hydroxy Carbamazepine Glucuronide, periplasmatic
   3-Hydroxy Carbamazepine Glucuronide [periplasm] + proton [periplasm] → 3-Hydroxy Carbamazepine Glucuronide [cytosol] + proton [cytosol]

52. beta-glucuronidase reaction product export 3-Hydroxycarbamazepine, periplasmatic
   3-Hydroxycarbamazepine [cytosol] → 3-Hydroxycarbamazepine [periplasm]

53. 3-Hydroxycarbamazepine diffusion extracellular to periplasm
   3-Hydroxycarbamazepine [extracellular space] ⇌ 3-Hydroxycarbamazepine [periplasm]

54. 3-Hydroxydesloratadine Glucuronide diffusion extracellular to periplasm
   3-Hydroxydesloratadine Glucuronide [extracellular space] ⇌ 3-Hydroxydesloratadine Glucuronide [periplasm]

55. Glucuronate transport in via proton symport 3-Hydroxydesloratadine Glucuronide, periplasmatic
   3-Hydroxydesloratadine Glucuronide [periplasm] + proton [periplasm] → 3-Hydroxydesloratadine Glucuronide [cytosol] + proton [cytosol]

56. beta-glucuronidase reaction product export 3-Hydroxydesloratadine, periplasmatic
   3-Hydroxydesloratadine [cytosol] → 3-Hydroxydesloratadine [periplasm]

57. 3-Hydroxydesloratadine diffusion extracellular to periplasm
   3-Hydroxydesloratadine [extracellular space] ⇌ 3-Hydroxydesloratadine [periplasm]

58. 3-Hydroxy N-Desethylamiodarone Glucuronide (3-Hydroxy_MDEA_Glc) (M15) diffusion extracellular to periplasm
   3-Hydroxy N-Desethylamiodarone Glucuronide (3-Hydroxy_MDEA_Glc) (M15) [extracellular space] ⇌ 3-Hydroxy N-Desethylamiodarone Glucuronide (3-Hydroxy_MDEA_Glc) (M15) [periplasm]

59. Glucuronate transport in via proton symport 3-Hydroxy N-Desethylamiodarone Glucuronide (3-Hydroxy_MDEA_Glc) (M15), periplasmatic
   3-Hydroxy N-Desethylamiodarone Glucuronide (3-Hydroxy_MDEA_Glc) (M15) [periplasm] + proton [periplasm] → 3-Hydroxy N-Desethylamiodarone Glucuronide (3-Hydroxy_MDEA_Glc) (M15) [cytosol] + proton [cytosol]

60. beta-glucuronidase reaction product export 3-Hydroxy N-Desethylamiodarone (3-Hydroxy_MDEA) (M8), periplasmatic
   3-Hydroxy N-Desethylamiodarone (3-Hydroxy_MDEA) (M8) [cytosol] → 3-Hydroxy N-Desethylamiodarone (3-Hydroxy_MDEA) (M8) [periplasm]

61. 3-Hydroxy N-Desethylamiodarone (3-Hydroxy_MDEA) (M8) diffusion extracellular to periplasm
   3-Hydroxy N-Desethylamiodarone (3-Hydroxy_MDEA) (M8) [extracellular space] ⇌ 3-Hydroxy N-Desethylamiodarone (3-Hydroxy_MDEA) (M8) [periplasm]

62. 3-Hydroxymorphinan O-Glucuronide diffusion extracellular to periplasm
   3-Hydroxymorphinan O-Glucuronide [extracellular space] ⇌ 3-Hydroxymorphinan O-Glucuronide [periplasm]

63. Glucuronate transport in via proton symport 3-Hydroxymorphinan O-Glucuronide, periplasmatic
   3-Hydroxymorphinan O-Glucuronide [periplasm] + proton [periplasm] → 3-Hydroxymorphinan O-Glucuronide [cytosol] + proton [cytosol]

64. beta-glucuronidase reaction product export 3-Hydroxymorphinan, periplasmatic
   3-Hydroxymorphinan [cytosol] → 3-Hydroxymorphinan [periplasm]

65. 3-Hydroxymorphinan diffusion extracellular to periplasm
   3-Hydroxymorphinan [extracellular space] ⇌ 3-Hydroxymorphinan [periplasm]

66. 4-Aminobutanoate diffusion extracellular to periplasm
   4-Aminobutanoate [extracellular space] ⇌ 4-Aminobutanoate [periplasm]

67. 4-aminobutyrate reversible transport in via proton symport, irreversible, periplasmatic
   4-Aminobutanoate [periplasm] + proton [periplasm] → 4-Aminobutanoate [cytosol] + proton [cytosol]

68. 4-aminobutyrate/glutamate antiport, periplasmatic
   4-Aminobutanoate [cytosol] + L-glutamate [periplasm] ⇌ 4-Aminobutanoate [periplasm] + L-glutamate [cytosol]

69. 4-Aminobenzoate diffusion extracellular to periplasm
   4-Aminobenzoate [extracellular space] ⇌ 4-Aminobenzoate [periplasm]

70. 4-aminobenzoic acid transport via proton symport, periplasmatic
   4-Aminobenzoate [periplasm] + proton [periplasm] → 4-Aminobenzoate [cytosol] + proton [cytosol]

71. 4-Dehydroxytempol 1-O-Glucuronide diffusion extracellular to periplasm
   4-Dehydroxytempol 1-O-Glucuronide [extracellular space] ⇌ 4-Dehydroxytempol 1-O-Glucuronide [periplasm]

72. Glucuronate transport in via proton symport 4-Dehydroxytempol 1-O-Glucuronide, periplasmatic
   4-Dehydroxytempol 1-O-Glucuronide [periplasm] + proton [periplasm] → 4-Dehydroxytempol 1-O-Glucuronide [cytosol] + proton [cytosol]

73. beta-glucuronidase reaction product export 4-Dehydroxytempol, periplasmatic
   4-Dehydroxytempol [cytosol] → 4-Dehydroxytempol [periplasm]

74. 4-Dehydroxytempol diffusion extracellular to periplasm
   4-Dehydroxytempol [extracellular space] ⇌ 4-Dehydroxytempol [periplasm]

75. 4-OH-midazolam-glucuronide diffusion extracellular to periplasm
   4-OH-midazolam-glucuronide [extracellular space] ⇌ 4-OH-midazolam-glucuronide [periplasm]

76. Glucuronate transport in via proton symport 4-OH-midazolam-glucuronide, periplasmatic
   4-OH-midazolam-glucuronide [periplasm] + proton [periplasm] → 4-OH-midazolam-glucuronide [cytosol] + proton [cytosol]

77. (4-hydroxyphenyl)acetaldehyde diffusion extracellular to periplasm
   (4-hydroxyphenyl)acetaldehyde [extracellular space] ⇌ (4-hydroxyphenyl)acetaldehyde [periplasm]

78. (4-hydroxyphenyl)acetaldehyde transport in via proton symport reversible, periplasmatic
   (4-hydroxyphenyl)acetaldehyde [periplasm] + proton [periplasm] ⇌ (4-hydroxyphenyl)acetaldehyde [cytosol] + proton [cytosol]

79. beta-glucuronidase reaction product export 4-OH-midazolam, periplasmatic
   4-OH-midazolam [cytosol] → 4-OH-midazolam [periplasm]

80. 4-OH-midazolam diffusion extracellular to periplasm
   4-OH-midazolam [extracellular space] ⇌ 4-OH-midazolam [periplasm]

81. 4-Hydroxydiclofenac Glucuronide diffusion extracellular to periplasm
   4-Hydroxydiclofenac Glucuronide [extracellular space] ⇌ 4-Hydroxydiclofenac Glucuronide [periplasm]

82. Glucuronate transport in via proton symport 4-Hydroxydiclofenac Glucuronide, periplasmatic
   4-Hydroxydiclofenac Glucuronide [periplasm] + proton [periplasm] → 4-Hydroxydiclofenac Glucuronide [cytosol] + proton [cytosol]

83. beta-glucuronidase reaction product export 4-Hydroxydiclofenac, periplasmatic
   4-Hydroxydiclofenac [cytosol] → 4-Hydroxydiclofenac [periplasm]

84. 4-Hydroxydiclofenac diffusion extracellular to periplasm
   4-Hydroxydiclofenac [extracellular space] ⇌ 4-Hydroxydiclofenac [periplasm]

85. 4-Hydroxybenzyl Ketoprofen Glucuronide diffusion extracellular to periplasm
   4-Hydroxybenzyl Ketoprofen Glucuronide [extracellular space] ⇌ 4-Hydroxybenzyl Ketoprofen Glucuronide [periplasm]

86. Glucuronate transport in via proton symport 4-Hydroxybenzyl Ketoprofen Glucuronide, periplasmatic
   4-Hydroxybenzyl Ketoprofen Glucuronide [periplasm] + proton [periplasm] → 4-Hydroxybenzyl Ketoprofen Glucuronide [cytosol] + proton [cytosol]

87. beta-glucuronidase reaction product export 4-Hydroxybenzyl Ketoprofen, periplasmatic
   4-Hydroxybenzyl Ketoprofen [cytosol] → 4-Hydroxybenzyl Ketoprofen [periplasm]

88. 4-Hydroxybenzyl Ketoprofen diffusion extracellular to periplasm
   4-Hydroxybenzyl Ketoprofen [extracellular space] ⇌ 4-Hydroxybenzyl Ketoprofen [periplasm]

89. 4-Hydroxy Levamisole Glucuronide diffusion extracellular to periplasm
   4-Hydroxy Levamisole Glucuronide [extracellular space] ⇌ 4-Hydroxy Levamisole Glucuronide [periplasm]

90. Glucuronate transport in via proton symport 4-Hydroxy Levamisole Glucuronide, periplasmatic
   4-Hydroxy Levamisole Glucuronide [periplasm] + proton [periplasm] → 4-Hydroxy Levamisole Glucuronide [cytosol] + proton [cytosol]

91. beta-glucuronidase reaction product export 4-Hydroxy Levamisole (M1), periplasmatic
   4-Hydroxy Levamisole (M1) [cytosol] → 4-Hydroxy Levamisole (M1) [periplasm]

92. 4-Hydroxy Levamisole (M1) diffusion extracellular to periplasm
   4-Hydroxy Levamisole (M1) [extracellular space] ⇌ 4-Hydroxy Levamisole (M1) [periplasm]

93. 4-Hydroxymethamphetamine Glucuronide diffusion extracellular to periplasm
   4-Hydroxymethamphetamine Glucuronide [extracellular space] ⇌ 4-Hydroxymethamphetamine Glucuronide [periplasm]

94. Glucuronate transport in via proton symport 4-Hydroxymethamphetamine Glucuronide, periplasmatic
   4-Hydroxymethamphetamine Glucuronide [periplasm] + proton [periplasm] → 4-Hydroxymethamphetamine Glucuronide [cytosol] + proton [cytosol]

95. beta-glucuronidase reaction product export 4-Hydroxymethamphetamine, periplasmatic
   4-Hydroxymethamphetamine [cytosol] → 4-Hydroxymethamphetamine [periplasm]

96. 4-Hydroxymethamphetamine diffusion extracellular to periplasm
   4-Hydroxymethamphetamine [extracellular space] ⇌ 4-Hydroxymethamphetamine [periplasm]

97. 4-Hydroxypropranolol Glucuronide diffusion extracellular to periplasm
   4-Hydroxypropranolol Glucuronide [extracellular space] ⇌ 4-Hydroxypropranolol Glucuronide [periplasm]

98. Glucuronate transport in via proton symport 4-Hydroxypropranolol Glucuronide, periplasmatic
   4-Hydroxypropranolol Glucuronide [periplasm] + proton [periplasm] → 4-Hydroxypropranolol Glucuronide [cytosol] + proton [cytosol]

99. beta-glucuronidase reaction product export 4-Hydroxypropanolol, periplasmatic
   4-Hydroxypropanolol [cytosol] → 4-Hydroxypropanolol [periplasm]

100. 4-Hydroxypropanolol diffusion extracellular to periplasm
   4-Hydroxypropanolol [extracellular space] ⇌ 4-Hydroxypropanolol [periplasm]

101. 4-Hydroxy Triazolam Glucuronide diffusion extracellular to periplasm
   4-Hydroxy Triazolam Glucuronide [extracellular space] ⇌ 4-Hydroxy Triazolam Glucuronide [periplasm]

102. Glucuronate transport in via proton symport 4-Hydroxy Triazolam Glucuronide, periplasmatic
   4-Hydroxy Triazolam Glucuronide [periplasm] + proton [periplasm] → 4-Hydroxy Triazolam Glucuronide [cytosol] + proton [cytosol]

103. beta-glucuronidase reaction product export 4-Hydroxytriazolam, periplasmatic
   4-Hydroxytriazolam [cytosol] → 4-Hydroxytriazolam [periplasm]

104. 4-Hydroxytriazolam diffusion extracellular to periplasm
   4-Hydroxytriazolam [extracellular space] ⇌ 4-Hydroxytriazolam [periplasm]

105. 4-Hydroxyvoriconazole Glucuronide diffusion extracellular to periplasm
   4-Hydroxyvoriconazole Glucuronide [extracellular space] ⇌ 4-Hydroxyvoriconazole Glucuronide [periplasm]

106. Glucuronate transport in via proton symport 4-Hydroxyvoriconazole Glucuronide, periplasmatic
   4-Hydroxyvoriconazole Glucuronide [periplasm] + proton [periplasm] → 4-Hydroxyvoriconazole Glucuronide [cytosol] + proton [cytosol]

107. beta-glucuronidase reaction product export 4-Hydroxyvoriconazole, periplasmatic
   4-Hydroxyvoriconazole [cytosol] → 4-Hydroxyvoriconazole [periplasm]

108. 4-Hydroxyvoriconazole diffusion extracellular to periplasm
   4-Hydroxyvoriconazole [extracellular space] ⇌ 4-Hydroxyvoriconazole [periplasm]

109. 5-aminosalicylic acid (Mesalamine) diffusion extracellular to periplasm
   5-Aminosalicylic Acid (Mesalamine) [extracellular space] ⇌ 5-Aminosalicylic Acid (Mesalamine) [periplasm]

110. 5-aminosalicylic acid permease, periplasmatic
   5-Aminosalicylic Acid (Mesalamine) [periplasm] ⇌ 5-Aminosalicylic Acid (Mesalamine) [cytosol]

111. 5-Fluorouracil diffusion extracellular to periplasm
   5-Fluorouracil [extracellular space] ⇌ 5-Fluorouracil [periplasm]

112. 5-Fluorouracil transport via Faciliated Diffusion, periplasmatic
   5-Fluorouracil [periplasm] ⇌ 5-Fluorouracil [cytosol]

113. 5-Methyltetrahydrofolate diffusion extracellular to periplasm
   5-Methyltetrahydrofolate [extracellular space] ⇌ 5-Methyltetrahydrofolate [periplasm]

114. 5-hydroxy-fluvastatin-glucuronide diffusion extracellular to periplasm
   5-hydroxy-fluvastatin-glucuronide [extracellular space] ⇌ 5-hydroxy-fluvastatin-glucuronide [periplasm]

115. Glucuronate transport in via proton symport 5-hydroxy-fluvastatin-glucuronide, periplasmatic
   5-hydroxy-fluvastatin-glucuronide [periplasm] + proton [periplasm] → 5-hydroxy-fluvastatin-glucuronide [cytosol] + proton [cytosol]

116. beta-glucuronidase reaction product export 5-hydroxy-fluvastatin, periplasmatic
   5-hydroxy-fluvastatin [cytosol] → 5-hydroxy-fluvastatin [periplasm]

117. 5-hydroxy-fluvastatin diffusion extracellular to periplasm
   5-hydroxy-fluvastatin [extracellular space] ⇌ 5-hydroxy-fluvastatin [periplasm]

118. 5-Hydroxy-Sulfapyridine-O-Glucuronide diffusion extracellular to periplasm
   5-Hydroxy-Sulfapyridine-O-Glucuronide [extracellular space] ⇌ 5-Hydroxy-Sulfapyridine-O-Glucuronide [periplasm]

119. Glucuronate transport in via proton symport 5-Hydroxy-Sulfapyridine-O-Glucuronide, periplasmatic
   5-Hydroxy-Sulfapyridine-O-Glucuronide [periplasm] + proton [periplasm] → 5-Hydroxy-Sulfapyridine-O-Glucuronide [cytosol] + proton [cytosol]

120. beta-glucuronidase reaction product export 5-Hydroxy-Sulfapyridine, periplasmatic
   5-Hydroxy-Sulfapyridine [cytosol] → 5-Hydroxy-Sulfapyridine [periplasm]

121. 5-Hydroxy-Sulfapyridine diffusion extracellular to periplasm
   5-Hydroxy-Sulfapyridine [extracellular space] ⇌ 5-Hydroxy-Sulfapyridine [periplasm]

122. 6-beta-OH-gliclazide-glucuronide diffusion extracellular to periplasm
   6-beta-OH-gliclazide-glucuronide [extracellular space] ⇌ 6-beta-OH-gliclazide-glucuronide [periplasm]

123. Glucuronate transport in via proton symport 6-beta-OH-gliclazide-glucuronide, periplasmatic
   6-beta-OH-gliclazide-glucuronide [periplasm] + proton [periplasm] → 6-beta-OH-gliclazide-glucuronide [cytosol] + proton [cytosol]

124. beta-glucuronidase reaction product export 6-beta-OH-gliclazide, periplasmatic
   6-beta-OH-gliclazide [cytosol] → 6-beta-OH-gliclazide [periplasm]

125. 6-beta-OH-gliclazide diffusion extracellular to periplasm
   6-beta-OH-gliclazide [extracellular space] ⇌ 6-beta-OH-gliclazide [periplasm]

126. 6-hydroxy-fluvastatin-glucuronide diffusion extracellular to periplasm
   6-hydroxy-fluvastatin-glucuronide [extracellular space] ⇌ 6-hydroxy-fluvastatin-glucuronide [periplasm]

127. Glucuronate transport in via proton symport 6-hydroxy-fluvastatin-glucuronide, periplasmatic
   6-hydroxy-fluvastatin-glucuronide [periplasm] + proton [periplasm] → 6-hydroxy-fluvastatin-glucuronide [cytosol] + proton [cytosol]

128. beta-glucuronidase reaction product export 6-hydroxy-fluvastatin, periplasmatic
   6-hydroxy-fluvastatin [cytosol] → 6-hydroxy-fluvastatin [periplasm]

129. 6-hydroxy-fluvastatin diffusion extracellular to periplasm
   6-hydroxy-fluvastatin [extracellular space] ⇌ 6-hydroxy-fluvastatin [periplasm]

130. 7-Aminoclonazepam diffusion extracellular to periplasm
   7-Aminoclonazepam [extracellular space] ⇌ 7-Aminoclonazepam [periplasm]

131. 7-beta-OH-gliclazide-glucuronide diffusion extracellular to periplasm
   7-beta-OH-gliclazide-glucuronide [extracellular space] ⇌ 7-beta-OH-gliclazide-glucuronide [periplasm]

132. Glucuronate transport in via proton symport (in),7-beta-OH-gliclazide-glucuronide, periplasmatic
   7-beta-OH-gliclazide-glucuronide [periplasm] + proton [periplasm] → 7-beta-OH-gliclazide-glucuronide [cytosol] + proton [cytosol]

133. beta-glucuronidase reaction product export,7-beta-OH-gliclazide, periplasmatic
   7-beta-OH-gliclazide [cytosol] → 7-beta-OH-gliclazide [periplasm]

134. 7-beta-OH-gliclazide diffusion extracellular to periplasm
   7-beta-OH-gliclazide [extracellular space] ⇌ 7-beta-OH-gliclazide [periplasm]

135. 7-Dehydrochenodeoxycholate diffusion extracellular to periplasm
   7-Dehydrochenodeoxycholate [extracellular space] ⇌ 7-Dehydrochenodeoxycholate [periplasm]

136. 3alpha,12alpha-Dihydroxy-7-oxo-5beta-cholanate diffusion extracellular to periplasm
   3alpha,12alpha-Dihydroxy-7-oxo-5beta-cholanate [extracellular space] ⇌ 3alpha,12alpha-Dihydroxy-7-oxo-5beta-cholanate [periplasm]

137. Bile acid transport, 7-Dehydrocholate, periplasmatic
   3alpha,12alpha-Dihydroxy-7-oxo-5beta-cholanate [periplasm] + proton [periplasm] ⇌ 3alpha,12alpha-Dihydroxy-7-oxo-5beta-cholanate [cytosol] + proton [cytosol]

138. 7-hydroxy-Efavirenz Glucuronide diffusion extracellular to periplasm
   7-hydroxy-Efavirenz Glucuronide [extracellular space] ⇌ 7-hydroxy-Efavirenz Glucuronide [periplasm]

139. Glucuronate transport in via proton symport 7-hydroxy-Efavirenz Glucuronide, periplasmatic
   7-hydroxy-Efavirenz Glucuronide [periplasm] + proton [periplasm] → 7-hydroxy-Efavirenz Glucuronide [cytosol] + proton [cytosol]

140. beta-glucuronidase reaction product export 7-hydroxy-Efavirenz, periplasmatic
   7-hydroxy-Efavirenz [cytosol] → 7-hydroxy-Efavirenz [periplasm]

141. 7-hydroxy-Efavirenz diffusion extracellular to periplasm
   7-hydroxy-Efavirenz [extracellular space] ⇌ 7-hydroxy-Efavirenz [periplasm]

142. 8,14-Dihydroxyefavirenz Glucuronide diffusion extracellular to periplasm
   8,14-Dihydroxyefavirenz Glucuronide [extracellular space] ⇌ 8,14-Dihydroxyefavirenz Glucuronide [periplasm]

143. Glucuronate transport in via proton symport 8 14-Dihydroxyefavirenz Glucuronide, periplasmatic
   8,14-Dihydroxyefavirenz Glucuronide [periplasm] + proton [periplasm] → 8,14-Dihydroxyefavirenz Glucuronide [cytosol] + proton [cytosol]

144. beta-glucuronidase reaction product export 8 14-Dihydroxyefavirenz, periplasmatic
   8,14-Dihydroxyefavirenz [cytosol] → 8,14-Dihydroxyefavirenz [periplasm]

145. 8,14-Dihydroxyefavirenz diffusion extracellular to periplasm
   8,14-Dihydroxyefavirenz [extracellular space] ⇌ 8,14-Dihydroxyefavirenz [periplasm]

146. 8-hydroxy-Efavirenz Glucuronide diffusion extracellular to periplasm
   8-hydroxy-Efavirenz Glucuronide [extracellular space] ⇌ 8-hydroxy-Efavirenz Glucuronide [periplasm]

147. Glucuronate transport in via proton symport 8-hydroxy-Efavirenz Glucuronide, periplasmatic
   8-hydroxy-Efavirenz Glucuronide [periplasm] + proton [periplasm] → 8-hydroxy-Efavirenz Glucuronide [cytosol] + proton [cytosol]

148. beta-glucuronidase reaction product export 8-hydroxy-Efavirenz, periplasmatic
   8-hydroxy-Efavirenz [cytosol] → 8-hydroxy-Efavirenz [periplasm]

149. 8-hydroxy-Efavirenz diffusion extracellular to periplasm
   8-hydroxy-Efavirenz [extracellular space] ⇌ 8-hydroxy-Efavirenz [periplasm]

150. N-Acetyl-5-Aminosalicylic Acid permease, periplasmatic
   N-Acetyl-5-Aminosalicylic Acid [cytosol] ⇌ N-Acetyl-5-Aminosalicylic Acid [periplasm]

151. N-Acetyl-5-Aminosalicylic Acid diffusion extracellular to periplasm
   N-Acetyl-5-Aminosalicylic Acid [extracellular space] ⇌ N-Acetyl-5-Aminosalicylic Acid [periplasm]

152. acetoacetate diffusion extracellular to periplasm
   Acetoacetate [extracellular space] ⇌ Acetoacetate [periplasm]

153. Acetoacetate Transport via Proton Symport, periplasmatic
   Acetoacetate [periplasm] + proton [periplasm] ⇌ Acetoacetate [cytosol] + proton [cytosol]

154. acetaldehyde diffusion extracellular to periplasm
   Acetaldehyde [extracellular space] ⇌ Acetaldehyde [periplasm]

155. Acetaldehyde Reversible Transport, periplasmatic
   Acetaldehyde [periplasm] ⇌ Acetaldehyde [cytosol]

156. N-acetyl-D-glucosamine diffusion extracellular to periplasm
   N-acetyl-D-glucosamine [extracellular space] ⇌ N-acetyl-D-glucosamine [periplasm]

157. N-Acetyl-D-glucosamine transport via PEP:Pyr PTS, periplasmatic
   N-acetyl-D-glucosamine [periplasm] + Phosphoenolpyruvate [cytosol] → N-acetyl-D-glucosamine 6-phosphate(2-) [cytosol] + Pyruvate [cytosol]

158. N-Acetylisoniazid permease, periplasmatic
   N-Acetylisoniazid [cytosol] ⇌ N-Acetylisoniazid [periplasm]

159. N-Acetylisoniazid diffusion extracellular to periplasm
   N-Acetylisoniazid [extracellular space] ⇌ N-Acetylisoniazid [periplasm]

160. Acetaminophen glucuronide diffusion extracellular to periplasm
   Acetaminophen glucuronide [extracellular space] ⇌ Acetaminophen glucuronide [periplasm]

161. Glucuronate transport in via proton symport Acetaminophen glucuronide, periplasmatic
   Acetaminophen glucuronide [periplasm] + proton [periplasm] → Acetaminophen glucuronide [cytosol] + proton [cytosol]

162. Acetaminophen Glucuronide diffusion extracellular to periplasm
   Acetaminophen Glucuronide [extracellular space] ⇌ Acetaminophen Glucuronide [periplasm]

163. Glucuronate transport in via proton symport Acetaminophen Glucuronide, periplasmatic
   Acetaminophen Glucuronide [periplasm] + proton [periplasm] → Acetaminophen Glucuronide [cytosol] + proton [cytosol]

164. beta-glucuronidase reaction product export Acetaminophen, periplasmatic
   acetaminophen/ paracetamol [cytosol] → acetaminophen/ paracetamol [periplasm]

165. acetaminophen/ paracetamol diffusion extracellular to periplasm
   acetaminophen/ paracetamol [extracellular space] ⇌ acetaminophen/ paracetamol [periplasm]

166. Acetyl 4-Aminobenzoylglycine Glucuronide diffusion extracellular to periplasm
   Acetyl 4-Aminobenzoylglycine Glucuronide [extracellular space] ⇌ Acetyl 4-Aminobenzoylglycine Glucuronide [periplasm]

167. Glucuronate transport in via proton symport Acetyl 4-Aminobenzoylglycine Glucuronide, periplasmatic
   Acetyl 4-Aminobenzoylglycine Glucuronide [periplasm] + proton [periplasm] → Acetyl 4-Aminobenzoylglycine Glucuronide [cytosol] + proton [cytosol]

168. beta-glucuronidase reaction product export Acetyl 4-Aminobenzoylglycine, periplasmatic
   Acetyl 4-Aminobenzoylglycine [cytosol] → Acetyl 4-Aminobenzoylglycine [periplasm]

169. Acetyl 4-Aminobenzoylglycine diffusion extracellular to periplasm
   Acetyl 4-Aminobenzoylglycine [extracellular space] ⇌ Acetyl 4-Aminobenzoylglycine [periplasm]

170. acetate diffusion extracellular to periplasm
   Acetate [extracellular space] ⇌ Acetate [periplasm]

171. acetate transporter, periplasmatic
   Acetate [periplasm] ⇌ Acetate [cytosol]

172. Adenosine diffusion extracellular to periplasm
   Adenosine [extracellular space] ⇌ Adenosine [periplasm]

173. Adenosine Transport Cnt3, periplasmatic
   Adenosine [periplasm] + proton [periplasm] ⇌ Adenosine [cytosol] + proton [cytosol]

174. Adenosylcobalamin diffusion extracellular to periplasm
   Adenosylcobalamin [extracellular space] ⇌ Adenosylcobalamin [periplasm]

175. Adenosylcobalamin transport via ABC system, periplasmatic
   Adenosylcobalamin [periplasm] + ATP [cytosol] + Water [cytosol] → Adenosylcobalamin [cytosol] + ADP [cytosol] + proton [cytosol] + hydrogenphosphate [cytosol]

176. Release of B12 by SIMPle Diffusion, periplasmatic
   Adenosylcobalamin [cytosol] → Adenosylcobalamin [periplasm]

177. 2-Oxoglutarate diffusion extracellular to periplasm
   2-Oxoglutarate [extracellular space] ⇌ 2-Oxoglutarate [periplasm]

178. 2-oxoglutarate reversible transport via symport, periplasmatic
   2-Oxoglutarate [periplasm] + proton [periplasm] ⇌ 2-Oxoglutarate [cytosol] + proton [cytosol]

179. L-alanyl-L-aspartate diffusion extracellular to periplasm
   L-alanyl-L-aspartate [extracellular space] ⇌ L-alanyl-L-aspartate [periplasm]

180. L-alanyl-L-aspartate transport via ABC system, periplasmatic
   L-alanyl-L-aspartate [periplasm] + ATP [cytosol] + Water [cytosol] → ADP [cytosol] + L-alanyl-L-aspartate [cytosol] + proton [cytosol] + hydrogenphosphate [cytosol]

181. L-alanyl-L-glutamine diffusion extracellular to periplasm
   L-alanyl-L-glutamine [extracellular space] ⇌ L-alanyl-L-glutamine [periplasm]

182. L-alanyl-L-glutamine transport via ABC system, periplasmatic
   L-alanyl-L-glutamine [periplasm] + ATP [cytosol] + Water [cytosol] → ADP [cytosol] + L-alanyl-L-glutamine [cytosol] + proton [cytosol] + hydrogenphosphate [cytosol]

183. L-alanyl-L-glutamate diffusion extracellular to periplasm
   L-alanyl-L-glutamate [extracellular space] ⇌ L-alanyl-L-glutamate [periplasm]

184. L-alanyl-L-glutamate transport via ABC system, periplasmatic
   L-alanyl-L-glutamate [periplasm] + ATP [cytosol] + Water [cytosol] → ADP [cytosol] + L-alanyl-L-glutamate [cytosol] + proton [cytosol] + hydrogenphosphate [cytosol]

185. L-alanylglycine diffusion extracellular to periplasm
   L-alanylglycine [extracellular space] ⇌ L-alanylglycine [periplasm]

186. L-alanylglycine transport via ABC system, periplasmatic
   L-alanylglycine [periplasm] + ATP [cytosol] + Water [cytosol] → ADP [cytosol] + L-alanylglycine [cytosol] + proton [cytosol] + hydrogenphosphate [cytosol]

187. L-alanyl-L-histidine diffusion extracellular to periplasm
   L-alanyl-L-histidine [extracellular space] ⇌ L-alanyl-L-histidine [periplasm]

188. L-alanyl-L-histidine transport via ABC system, periplasmatic
   L-alanyl-L-histidine [periplasm] + ATP [cytosol] + Water [cytosol] → ADP [cytosol] + L-alanyl-L-histidine [cytosol] + proton [cytosol] + hydrogenphosphate [cytosol]

189. L-alanyl-L-leucine diffusion extracellular to periplasm
   L-alanyl-L-leucine [extracellular space] ⇌ L-alanyl-L-leucine [periplasm]

190. L-alanyl-L-leucine transport via ABC system, periplasmatic
   L-alanyl-L-leucine [periplasm] + ATP [cytosol] + Water [cytosol] → ADP [cytosol] + L-alanyl-L-leucine [cytosol] + proton [cytosol] + hydrogenphosphate [cytosol]

191. L-alanyl-L-threonine diffusion extracellular to periplasm
   L-alanyl-L-threonine [extracellular space] ⇌ L-alanyl-L-threonine [periplasm]

192. L-alanyl-L-threonine transport via ABC system, periplasmatic
   L-alanyl-L-threonine [periplasm] + ATP [cytosol] + Water [cytosol] → ADP [cytosol] + L-alanyl-L-threonine [cytosol] + proton [cytosol] + hydrogenphosphate [cytosol]

193. D-alanine diffusion extracellular to periplasm
   D-alanine [extracellular space] ⇌ D-alanine [periplasm]

194. D-Alanine Transport via Proton Symport, periplasmatic
   D-alanine [periplasm] + proton [periplasm] ⇌ D-alanine [cytosol] + proton [cytosol]

195. L-alanine diffusion extracellular to periplasm
   L-alanine [extracellular space] ⇌ L-alanine [periplasm]

196. Transport of Alanine via Pat4, periplasmatic
   L-alanine [periplasm] ⇌ L-alanine [cytosol]

197. L-alanine transport in via proton symport, periplasmatic
   L-alanine [periplasm] + proton [periplasm] → L-alanine [cytosol] + proton [cytosol]

198. Allantoin diffusion extracellular to periplasm
   Allantoin [extracellular space] ⇌ Allantoin [periplasm]

199. Allatoin transport in via proton symport, periplasmatic
   Allantoin [periplasm] + proton [periplasm] ⇌ Allantoin [cytosol] + proton [cytosol]

200. 4-Hydroxyalprazolam Glucuronide diffusion extracellular to periplasm
   4-Hydroxyalprazolam Glucuronide [extracellular space] ⇌ 4-Hydroxyalprazolam Glucuronide [periplasm]

201. Glucuronate transport in via proton symport 4-Hydroxyalprazolam Glucuronide, periplasmatic
   4-Hydroxyalprazolam Glucuronide [periplasm] + proton [periplasm] → 4-Hydroxyalprazolam Glucuronide [cytosol] + proton [cytosol]

202. beta-glucuronidase reaction product export 4-Hydroxyalprazolam, periplasmatic
   4-Hydroxyalprazolam [cytosol] → 4-Hydroxyalprazolam [periplasm]

203. 4-Hydroxyalprazolam diffusion extracellular to periplasm
   4-Hydroxyalprazolam [extracellular space] ⇌ 4-Hydroxyalprazolam [periplasm]

204. Alpha-Hydroxyalprazolam Glucuronide diffusion extracellular to periplasm
   Alpha-Hydroxyalprazolam Glucuronide [extracellular space] ⇌ Alpha-Hydroxyalprazolam Glucuronide [periplasm]

205. Glucuronate transport in via proton symport Alpha-Hydroxyalprazolam Glucuronide, periplasmatic
   Alpha-Hydroxyalprazolam Glucuronide [periplasm] + proton [periplasm] → Alpha-Hydroxyalprazolam Glucuronide [cytosol] + proton [cytosol]

206. beta-glucuronidase reaction product export Alpha-Hydroxyalprazolam, periplasmatic
   Alpha-Hydroxyalprazolam [cytosol] → Alpha-Hydroxyalprazolam [periplasm]

207. Alpha-Hydroxyalprazolam diffusion extracellular to periplasm
   Alpha-Hydroxyalprazolam [extracellular space] ⇌ Alpha-Hydroxyalprazolam [periplasm]

208. Desmethylalfentanil Glucuronide (AM14 Glucuronide) diffusion extracellular to periplasm
   Desmethylalfentanil Glucuronide (AM14 Glucuronide) [extracellular space] ⇌ Desmethylalfentanil Glucuronide (AM14 Glucuronide) [periplasm]

209. Glucuronate transport in via proton symport Desmethylalfentanil Glucuronide (AM14 Glucuronide), periplasmatic
   Desmethylalfentanil Glucuronide (AM14 Glucuronide) [periplasm] + proton [periplasm] → Desmethylalfentanil Glucuronide (AM14 Glucuronide) [cytosol] + proton [cytosol]

210. beta-glucuronidase reaction product export Desmethylalfentanil (AM14), periplasmatic
   Desmethylalfentanil (AM14) [cytosol] → Desmethylalfentanil (AM14) [periplasm]

211. Desmethylalfentanil (AM14) diffusion extracellular to periplasm
   Desmethylalfentanil (AM14) [extracellular space] ⇌ Desmethylalfentanil (AM14) [periplasm]

212. beta-glucuronidase reaction product export AM1c (cyclosporine), periplasmatic
   AM1c (cyclosporine) [cytosol] → AM1c (cyclosporine) [periplasm]

213. AM1c (cyclosporine) diffusion extracellular to periplasm
   AM1c (cyclosporine) [extracellular space] ⇌ AM1c (cyclosporine) [periplasm]

214. AM1c-glucuronide (cyclosporine) diffusion extracellular to periplasm
   AM1c-glucuronide (cyclosporine) [extracellular space] ⇌ AM1c-glucuronide (cyclosporine) [periplasm]

215. Glucuronate transport in via proton symport AM1c-glucuronide (cyclosporine), periplasmatic
   AM1c-glucuronide (cyclosporine) [periplasm] + proton [periplasm] → AM1c-glucuronide (cyclosporine) [cytosol] + proton [cytosol]